Porphyrin and chlorophyll metabolism in Psychrobacter sp.
Subsystem of Psychrobacter_sp__S7_bc06__testmultiplegenomes_RAST_fbamodel_SEED_model (TheMEMOLab/SalmonMicrobialGenomeAtlas_SMGA), a genome-scale metabolic model of Psychrobacter sp.. It holds 20 reactions and 16 genes.
The model file names no subsystems; reactions are grouped by the subsystem or pathway that their identifiers have in BiGG, VMH, KEGG or MetaCyc, so a group may be only a fragment of its pathway.

reaction | equation | compartment | EC | gene rule | PMID
rxn03384_c0: Uroporphyrinogen I carboxy-lyase | 4 H+ + UroporphyrinogenI => 4 CO2 + CoproporphyrinogenI | cytosol_0 | 4.1.1.37 | Psychrobacter_sp._S7_bc06__testmultiplegenomes.RAST.CDS.807 | -
rxn03535_c0: ATP:cob(I)yrinic acid-a,c-diamide Cobeta-adenosyltransferase | ATP + H+ + Cob(I)yrinate diamide => Triphosphate + Adenosyl cobyrinate diamide | cytosol_0 | 2.5.1.17 | Psychrobacter_sp._S7_bc06__testmultiplegenomes.RAST.CDS.1503 or Psychrobacter_sp._S7_bc06__testmultiplegenomes.RAST.CDS.1674 | -
rxn00029_c0: 5 aminolevulinate hydro lyase adding 5 aminolevulinate and cyclizing porphobilinogen forming | 2 5-Aminolevulinate => 2 H2O + H+ + Porphobilinogen | cytosol_0 | 4.2.1.24 | Psychrobacter_sp._S7_bc06__testmultiplegenomes.RAST.CDS.1853 | -
rxn00060_c0: porphobilinogen 4 2 carboxyethyl 3 carboxymethylpyrrol 2 ylmethyltransferase hydrolysing | H2O + 4 Porphobilinogen => 4 NH3 + Hydroxymethylbilane | cytosol_0 | 2.5.1.61, 4.3.1.8 | Psychrobacter_sp._S7_bc06__testmultiplegenomes.RAST.CDS.74 | -
rxn02264_c0: Hydroxymethylbilane hydro-lyase(cyclizing) | Hydroxymethylbilane <=> H2O + UroporphyrinogenIII | cytosol_0 | 4.2.1.75 | Psychrobacter_sp._S7_bc06__testmultiplegenomes.RAST.CDS.75 | -
rxn02288_c0: Uroporphyrinogen-III carboxy-lyase | 4 H+ + UroporphyrinogenIII => 4 CO2 + CoproporphyrinogenIII | cytosol_0 | 4.1.1.37 | Psychrobacter_sp._S7_bc06__testmultiplegenomes.RAST.CDS.807 | -
rxn04704_c0: coproporphyrinogen III S adenosyl L methionine oxidoreductasedecarboxylating | 2 S-Adenosyl-L-methionine + CoproporphyrinogenIII => 2 CO2 + 2 L-Methionine + ProtoporphyrinogenIX + 2 5'-Deoxyadenosine | cytosol_0 | 1.3.98.3, 1.3.99.22 | Psychrobacter_sp._S7_bc06__testmultiplegenomes.RAST.CDS.2659 | -
rxn02303_c0: Coproporphyrinogen:oxygen oxidoreductase(decarboxylating) | O2 + 2 H+ + CoproporphyrinogenIII => 2 H2O + 2 CO2 + ProtoporphyrinogenIX | cytosol_0 | 1.3.3.3 | Psychrobacter_sp._S7_bc06__testmultiplegenomes.RAST.CDS.263 | -
rxn02774_c0: S-Adenosyl-L-methionine:uroporphyrin-III C-methyltransferase | NAD + Precorrin 2 <=> NADH + 2 H+ + Sirohydrochlorin | cytosol_0 | 1.3.1.76 | Psychrobacter_sp._S7_bc06__testmultiplegenomes.RAST.CDS.1326 | -
rxn02056_c0: S-Adenosyl-L-methionine:uroporphyrin-III C-methyltransferase | 2 H+ + Siroheme <=> Sirohydrochlorin + Fe2+ | cytosol_0 | 4.99.1.4 | Psychrobacter_sp._S7_bc06__testmultiplegenomes.RAST.CDS.1326 | -
rxn00224_c0: protoheme ferro lyase protoporphyrin forming | Protoporphyrin + Fe2+ <=> Heme + 2 H+ | cytosol_0 | 4.99.1.1 | Psychrobacter_sp._S7_bc06__testmultiplegenomes.RAST.CDS.462 | -
rxn00056_c0: Fe(II):oxygen oxidoreductase | O2 + 4 H+ + 4 Fe2+ => 2 H2O + 4 fe3 | cytosol_0 | 1.16.3.1 | Psychrobacter_sp._S7_bc06__testmultiplegenomes.RAST.CDS.1310 or Psychrobacter_sp._S7_bc06__testmultiplegenomes.RAST.CDS.1311 | -
rxn01629_c0: (S)-4-Amino-5-oxopentanoate 4,5-aminomutase | 5-Aminolevulinate <=> L-Glutamate1-semialdehyde | cytosol_0 | 5.4.3.8 | Psychrobacter_sp._S7_bc06__testmultiplegenomes.RAST.CDS.166 | -
rxn05029_c0: ATP:cobinamide Cobeta-adenosyltransferase | ATP + H+ + Cobinamide => Triphosphate + Adenosyl cobinamide | cytosol_0 | 2.5.1.17 | Psychrobacter_sp._S7_bc06__testmultiplegenomes.RAST.CDS.1503 or Psychrobacter_sp._S7_bc06__testmultiplegenomes.RAST.CDS.1674 | -
rxn03536_c0: Adenosyl cobinamide kinase | Adenosyl cobinamide + ATP => Adenosyl cobinamide phosphate + ADP + H+ | cytosol_0 | 2.7.1.156 | unknown gene | -
rxn03537_c0: Adenosyl cobinamide phosphate guanyltransferase | Adenosyl cobinamide phosphate + GTP => H+ + Adenosylcobinamide-GDP + PPi | cytosol_0 | 2.7.7.62 | unknown gene | -
rxn03538_c0: Adenosylcobalamin 5'-phosphate synthase | alpha-Ribazole + Adenosylcobinamide-GDP <=> H+ + GMP + Calomide | cytosol_0 | 2.7.8.26 | Psychrobacter_sp._S7_bc06__testmultiplegenomes.RAST.CDS.969 | -
rxn01084_c0: ATP:cob(I)alamin Co-beta-adenosyltransferase | ATP + Cbl => Calomide + Triphosphate | cytosol_0 | 2.5.1.17 | Psychrobacter_sp._S7_bc06__testmultiplegenomes.RAST.CDS.1503 or Psychrobacter_sp._S7_bc06__testmultiplegenomes.RAST.CDS.1674 | -
rxn02897_c0: Nicotinate nucleotide dimethylbenzimidazole phospho D ribosyltransferase | Nicotinate ribonucleotide + Dimethylbenzimidazole <=> H+ + Niacin + alpha-Ribazole 5'-phosphate | cytosol_0 | 2.4.2.21 | Psychrobacter_sp._S7_bc06__testmultiplegenomes.RAST.CDS.968 | -
rxn03150_c0: alpha-ribazole 5-phosphate phosphatase | H2O + alpha-Ribazole 5'-phosphate => Phosphate + alpha-Ribazole | cytosol_0 | 3.1.3.73 | Psychrobacter_sp._S7_bc06__testmultiplegenomes.RAST.CDS.970 | -

Genes: Psychrobacter_sp._S7_bc06__testmultiplegenomes.RAST.CDS.462, Psychrobacter_sp._S7_bc06__testmultiplegenomes.RAST.CDS.807, Psychrobacter_sp._S7_bc06__testmultiplegenomes.RAST.CDS.74, Psychrobacter_sp._S7_bc06__testmultiplegenomes.RAST.CDS.75, Psychrobacter_sp._S7_bc06__testmultiplegenomes.RAST.CDS.1503, Psychrobacter_sp._S7_bc06__testmultiplegenomes.RAST.CDS.1674, Psychrobacter_sp._S7_bc06__testmultiplegenomes.RAST.CDS.1853, Psychrobacter_sp._S7_bc06__testmultiplegenomes.RAST.CDS.1326, Psychrobacter_sp._S7_bc06__testmultiplegenomes.RAST.CDS.166, Psychrobacter_sp._S7_bc06__testmultiplegenomes.RAST.CDS.2659, Psychrobacter_sp._S7_bc06__testmultiplegenomes.RAST.CDS.970, Psychrobacter_sp._S7_bc06__testmultiplegenomes.RAST.CDS.263, Psychrobacter_sp._S7_bc06__testmultiplegenomes.RAST.CDS.969, Psychrobacter_sp._S7_bc06__testmultiplegenomes.RAST.CDS.1310, Psychrobacter_sp._S7_bc06__testmultiplegenomes.RAST.CDS.1311, Psychrobacter_sp._S7_bc06__testmultiplegenomes.RAST.CDS.968